Pathway: Butanoate metabolism - Anaeromyxobacter dehalogenans 2CP-C
KEGG pathway ade00650
Organism: Anaeromyxobacter dehalogenans 2CP-C (Prokaryotes > Bacteria > Myxococcota > Anaeromyxobacter)
The steps and any description are KEGG's general ones. This genome's genes are matched to them by orthology.
Class: Metabolism > Carbohydrate metabolism

Ketone body biosynthesis, acetyl-CoA => acetoacetate/3-hydroxybutyrate/acetone (module M00088, partly present):
(1) Acetyl-CoA <=> Acetoacetyl-CoA. 2 Acetyl-CoA <=> CoA + Acetoacetyl-CoA (R00238, EC 2.3.1.9). Catalysed by acetyl-CoA C-acetyltransferase: Adeh_2365.
(2) Acetoacetyl-CoA + Acetyl-CoA => (S)-3-Hydroxy-3-methylglutaryl-CoA. Reaction R01978. No gene is listed for this step.
(3) (S)-3-Hydroxy-3-methylglutaryl-CoA => Acetoacetate + Acetyl-CoA. (S)-3-Hydroxy-3-methylglutaryl-CoA <=> Acetyl-CoA + Acetoacetate (R01360, EC 4.1.3.4). Catalysed by hydroxymethylglutaryl-CoA lyase: Adeh_1644.
(4) Acetoacetate <=> (R)-3-Hydroxybutanoate. (R)-3-Hydroxybutanoate + NAD+ <=> Acetoacetate + NADH + H+ (R01361, EC 1.1.1.30). Catalysed by 3-hydroxybutyrate dehydrogenase: Adeh_2140.
(5) From the product of step 3: Acetoacetate => Acetone. Reaction R01366. No gene is listed for this step.

Further reactions:
Succinate semialdehyde => Succinate. Succinate semialdehyde + NAD+ + H2O <=> Succinate + NADH + H+ (R00713, EC 1.2.1.16). Catalysed by succinate-semialdehyde dehydrogenase / glutarate-semialdehyde dehydrogenase: Adeh_3025.
Succinate semialdehyde => Succinate. Succinate semialdehyde + NADP+ + H2O <=> Succinate + NADPH + H+ (R00714, EC 1.2.1.16, 1.2.1.79). Catalysed by succinate-semialdehyde dehydrogenase / glutarate-semialdehyde dehydrogenase: Adeh_3025.
Acetoacetate <=> Acetoacetyl-CoA. Succinyl-CoA + Acetoacetate <=> Succinate + Acetoacetyl-CoA (R00410, EC 2.8.3.5). Catalysed by 3-oxoacid CoA-transferase subunit A: Adeh_2364; 3-oxoacid CoA-transferase subunit B: Adeh_2363.
Succinate <=> Fumarate. Quinone + Succinate <=> Hydroquinone + Fumarate (R02164, EC 1.3.5.1). Catalysed by succinate dehydrogenase flavoprotein subunit: Adeh_2637, Adeh_2933; succinate dehydrogenase iron-sulfur subunit: Adeh_2638, Adeh_2932; succinate dehydrogenase cytochrome b subunit: Adeh_2636, Adeh_2934.
Pyruvate => (S)-2-Acetolactate. (S)-2-Acetolactate + CO2 <=> 2 Pyruvate (R00226, EC 2.2.1.6). Catalysed by acetolactate synthase I/II/III large subunit: Adeh_1978; acetolactate synthase I/III small subunit: Adeh_1977.
(R)-Acetoin <=> (R,R)-Butane-2,3-diol. (R,R)-Butane-2,3-diol + NAD+ <=> (R)-Acetoin + NADH + H+ (R02946, EC 1.1.1.4). Catalysed by meso-butanediol dehydrogenase / (S,S)-butanediol dehydrogenase / diacetyl reductase: Adeh_3746.
Diacetyl => (R)-Acetoin. (R)-Acetoin + NAD+ <=> Diacetyl + NADH + H+ (R02855, EC 1.1.1.303). Catalysed by meso-butanediol dehydrogenase / (S,S)-butanediol dehydrogenase / diacetyl reductase: Adeh_3746.
Diacetyl => (S)-Acetoin. Diacetyl + NADH + H+ <=> (S)-Acetoin + NAD+ (R09078, EC 1.1.1.304). Catalysed by meso-butanediol dehydrogenase / (S,S)-butanediol dehydrogenase / diacetyl reductase: Adeh_3746.
(S)-Acetoin <=> (S,S)-Butane-2,3-diol. (S,S)-Butane-2,3-diol + NAD+ <=> (S)-Acetoin + NADH + H+ (R03707, EC 1.1.1.76). Catalysed by meso-butanediol dehydrogenase / (S,S)-butanediol dehydrogenase / diacetyl reductase: Adeh_3746.
Pyruvate => Acetyl-CoA. 2 Reduced ferredoxin + Acetyl-CoA + CO2 + 2 H+ <=> 2 Oxidized ferredoxin + Pyruvate + CoA (R01196, EC 1.2.7.1, 1.2.7.11). Catalysed by 2-oxoglutarate/2-oxoacid ferredoxin oxidoreductase subunit alpha: Adeh_1959, Adeh_1962, Adeh_3013; 2-oxoglutarate/2-oxoacid ferredoxin oxidoreductase subunit beta: Adeh_1958, Adeh_1961, Adeh_3012; pyruvate-ferredoxin/flavodoxin oxidoreductase: Adeh_0218.
Butanoyl-CoA <=> Butanoylphosphate. Butanoyl-CoA + Orthophosphate <=> CoA + Butanoylphosphate (R01174, EC 2.3.1.19). Catalysed by phosphate butyryltransferase: Adeh_0041.
Butanoyl-CoA => Crotonoyl-CoA. Butanoyl-CoA + FAD <=> FADH2 + Crotonoyl-CoA (R01175, EC 1.3.8.1). Catalysed by butyryl-CoA dehydrogenase: Adeh_1665.
Butanoic acid <=> Butanoylphosphate. ATP + Butanoic acid <=> ADP + Butanoylphosphate (R01688, EC 2.7.2.7). Catalysed by butyrate kinase: Adeh_0042.
Crotonoyl-CoA <=> (S)-3-Hydroxybutanoyl-CoA. (S)-3-Hydroxybutanoyl-CoA <=> Crotonoyl-CoA + H2O (R03026, EC 4.2.1.150, 4.2.1.17). Catalysed by short-chain-enoyl-CoA hydratase: Adeh_1666, Adeh_3742; 3-hydroxyacyl-CoA dehydrogenase / enoyl-CoA hydratase / 3-hydroxybutyryl-CoA epimerase: Adeh_0408.
(S)-3-Hydroxybutanoyl-CoA <=> Acetoacetyl-CoA. (S)-3-Hydroxybutanoyl-CoA + NAD+ <=> Acetoacetyl-CoA + NADH + H+ (R01975, EC 1.1.1.35). Catalysed by 3-hydroxyacyl-CoA dehydrogenase / enoyl-CoA hydratase / 3-hydroxybutyryl-CoA epimerase: Adeh_0408; 3-hydroxyacyl-CoA dehydrogenase: Adeh_0358.
(S)-3-Hydroxybutanoyl-CoA <=> Acetoacetyl-CoA. (S)-3-Hydroxybutanoyl-CoA + NADP+ <=> Acetoacetyl-CoA + NADPH + H+ (R01976, EC 1.1.1.157). Catalysed by 3-hydroxybutyryl-CoA dehydrogenase: Adeh_1667.
(S)-3-Hydroxybutanoyl-CoA <=> (R)-3-Hydroxybutanoyl-CoA (R03276, EC 5.1.2.3). Catalysed by 3-hydroxyacyl-CoA dehydrogenase / enoyl-CoA hydratase / 3-hydroxybutyryl-CoA epimerase: Adeh_0408.
(R)-3-Hydroxybutanoyl-CoA <=> Crotonoyl-CoA. (R)-3-Hydroxybutanoyl-CoA <=> Crotonoyl-CoA + H2O (R03027, EC 4.2.1.55). Catalysed by 3-hydroxybutyryl-CoA dehydratase: Adeh_2686.
Succinyl-CoA <=> Succinate. Succinyl-CoA + Acetate <=> Acetyl-CoA + Succinate (R10343, EC 2.8.3.18). Catalysed by succinyl-CoA:acetate CoA-transferase: Adeh_1288.
meso-2,3-Butanediol <=> (R)-Acetoin. meso-2,3-Butanediol + NAD+ <=> (R)-Acetoin + NADH + H+ (R10505, EC 1.1.1.-). Catalysed by meso-butanediol dehydrogenase / (S,S)-butanediol dehydrogenase / diacetyl reductase: Adeh_3746.
